Organism: Saccharomyces cerevisiae S288C
Source: YMDB

Reactions of these enzymes among the pathway's metabolites:
1. PA(15:0/15:0) + Hydrogen Ion + Cytidine triphosphate => Pyrophosphate + CDP-DG(15:0/15:0); enzyme: Phosphatidate cytidylyltransferase (CDS1), Phosphatidate cytidylyltransferase, mitochondrial (TAM41)
2. CDP-DG(15:0/15:0) + Glycerol 3-phosphate => PGP(15:0/15:0) + Hydrogen Ion + Cytidine monophosphate; enzyme: CDP-diacylglycerol--glycerol-3-phosphate 3-phosphatidyltransferase (PGS1)
3. PGP(15:0/15:0) + Water => Phosphate + PG(15:0/15:0); enzyme: Phosphatidylglycerophosphatase GEP4, mitochondrial (GEP4)
4. PG(15:0/15:0) + CDP-DG(15:1(9Z)/23:1(11Z)) => Cytidine monophosphate + Hydrogen Ion + CL(15:0/15:0/15:1(9Z)/23:1(11Z)); enzyme: Cardiolipin synthase (CRD1)
5. CL(15:0/15:0/15:1(9Z)/23:1(11Z)) => 1-MLCL(0:0/15:0/15:0/15:1(9Z)); enzyme: Cld1p (N1P9W4)
6. 2-MLCL(15:0/15:0/15:1(9Z)/0:0) => CL(15:0/15:0/15:1(9Z)/23:1(11Z)); enzyme: Taz1p (N1NWI7)

Proteins:
Probable 1-acyl-sn-glycerol-3-phosphate acyltransferase (SLC1, YDL052C, P33333); Glycerol-3-phosphate O-acyltransferase 1 (GPT1, YBL011W, P32784); Glycerol-3-phosphate O-acyltransferase 2 (GPT2, YKR067W, P36148); Lysophospholipid acyltransferase (ALE1, YOR175C, Q08548); CDP-diacylglycerol--glycerol-3-phosphate 3-phosphatidyltransferase (PGS1, YCL004W, P25578); Phosphatidate cytidylyltransferase (CDS1, YBR029C, P38221); Cardiolipin synthase (CRD1, YDL142C, Q07560); Lipase 5 (TGL5, YOR081C, Q12043); Lipase 4 (TGL4, YKR089C, P36165); Phosphatidylglycerophosphatase GEP4, mitochondrial (GEP4, YHR100C, P38812); Taz1p (N1NWI7); Cld1p (N1P9W4); Mitochondrial distribution and morphology protein 35 (MDM35, YKL053C-A, O60200); Mitochondrial distribution and morphology protein 10 (MDM10, YAL010C, P18409); Maintenance of mitochondrial morphology protein 1 (MMM1, YLL006W, P41800); Mitochondrial distribution and morphology protein 34 (MDM34, YGL219C, P53083); Phosphatidate cytidylyltransferase, mitochondrial (TAM41, YGR046W, P53230); Protein UPS1, mitochondrial (UPS1, YLR193C, Q05776); Lysophosphatidic acid:oleoyl-CoA acyltransferase 1 (LOA1, YPR139C, Q06508); Mitochondrial distribution and morphology protein 12 (MDM12, YOL009C, Q92328)

Metabolites:
Coenzyme A; Glycerol 3-phosphate; Pyrophosphate; LPA(16:0/0:0); Cytidine triphosphate; Palmityl-CoA; Dihydroxyacetone phosphate; Cytidine monophosphate; NADPH; NADP; hexadec-2-enoyl-CoA; palmitoyl-CoA; hydron; water; phosphate; PA(16:0/16:1(9Z)); CL(15:0/15:0/15:1(9Z)/23:1(11Z)); 1-MLCL(0:0/15:0/15:0/15:1(9Z)); 2-MLCL(15:0/15:0/15:1(9Z)/0:0); CDP-DG(15:0/15:0); CDP-DG(15:1(9Z)/23:1(11Z)); PA(15:0/15:0); PGP(15:0/15:0); PG(15:0/15:0); Glycerone phosphate

Pathway: Cardiolipin Biosynthesis CL(15:0/15:0/15:1(9Z)/23:1(11Z)) (PW011394)